Streptomycin biosynthesis in Pseudomonas fluorescens F113
Subsystem of Path2Models BMID000000141042, a genome-scale metabolic model of Pseudomonas fluorescens F113. It holds 9 reactions and 17 genes.
The model assigns no subsystems; reactions are grouped by the KEGG pathway of their KEGG reaction, so a group may be only a fragment of its pathway. Arrows are two-way because the pipeline did not curate directions.

1. ATP:D-glucose 6-phosphotransferase, EC 2.7.1.1, 2.7.1.2
   H(+) + beta-D-glucose 6-phosphate(2-) + ADP <=> ATP + D-glucopyranose  (intracellular)
   Genes: PSF113_1279

2. dTDP-6-deoxy-L-talose:NADP+ 4-oxidoreductase, EC 1.1.1.133, 1.1.1.134
   H(+) + dTDP-4-dehydro-6-deoxy-L-mannose(2-) + NADPH <=> NADP(+) + dTDP-6-deoxy-beta-L-mannose  (intracellular)
   Genes: PSF113_0306 or PSF113_5252 or MetaCyc_GJXA_5286_MONOMER

3. dTDP-4-dehydro-6-deoxy-D-glucose 3,5-epimerase, EC 5.1.3.13
   dTDP-4-dehydro-6-deoxy-L-mannose(2-) <=> dTDP-4-dehydro-6-deoxy-alpha-D-glucose  (intracellular)
   Genes: PSF113_0307 or PSF113_1541 or MetaCyc_GJXA_1557_MONOMER

4. dTDPglucose 4,6-hydro-lyase, EC 4.2.1.46
   H2O + dTDP-4-dehydro-6-deoxy-alpha-D-glucose <=> dTDP-alpha-D-glucose  (intracellular)
   Genes: PSF113_0309 or MetaCyc_GJXA_2867_MONOMER

5. dTTP:alpha-D-glucose-1-phosphate thymidylyltransferase, EC 2.7.7.24, 2.7.7.33
   H(+) + diphosphate(3-) + dTDP-alpha-D-glucose <=> H(+) + dTTP(3-) + alpha-D-glucose 1-phosphate(2-)  (intracellular)
   Genes: PSF113_0308 or MetaCyc_GJXA_314_MONOMER

6. alpha-D-Glucose 1-phosphate 1,6-phosphomutase, EC 5.4.2.2, 5.4.2.5
   beta-D-glucose 6-phosphate(2-) <=> alpha-D-glucose 1-phosphate(2-)  (intracellular)
   Genes: PSF113_2773 or PSF113_5762

7. myo-Inositol:NAD+ 2-oxidoreductase, EC 1.1.1.18
   H(+) + NADH(2-) + 2,4,6/3,5-pentahydroxycyclohexanone <=> myo-inositol + NAD(+)  (intracellular)
   Genes: PSF113_2037 or PSF113_2378

8. 1D-myo-Inositol 3-phosphate phosphohydrolase, EC 3.1.3.25
   H2O + 1D-myo-inositol 3-phosphate(2-) <=> myo-inositol + phosphate  (intracellular)
   Genes: PSF113_1008 or MetaCyc_GJXA_1024_MONOMER

9. 1D-myo-inositol-3-phosphate lyase (isomerizing), EC 5.5.1.4
   beta-D-glucose 6-phosphate(2-) <=> 1D-myo-inositol 3-phosphate(2-)  (intracellular)

Genes: PSF113_1279, PSF113_1008, MetaCyc_GJXA_1024_MONOMER, PSF113_0306, PSF113_5252, MetaCyc_GJXA_5286_MONOMER, PSF113_0307, PSF113_1541, MetaCyc_GJXA_1557_MONOMER, PSF113_0309, MetaCyc_GJXA_2867_MONOMER, PSF113_0308, MetaCyc_GJXA_314_MONOMER, PSF113_2773, PSF113_5762, PSF113_2037, PSF113_2378